1262897.0 (lanl/friendlyNets): Nicotinate and nicotinamide metabolism
Organism: Faecalibacterium sp. CAG:74
12 reactions and 12 genes.
The model file names no subsystems; reactions are grouped by the subsystem or pathway that their identifiers have in BiGG, VMH, KEGG or MetaCyc, so a group may be only a fragment of its pathway.

- Nicotinamide ribonucleotide + H2O → N-Ribosylnicotinamide + Phosphate in the cytosol. Nicotinamide ribonucleotide phosphohydrolase (EC 3.1.3.5), encoded by CDE49795.1 or CDE50859.1 or CDE50007.1.
- Phosphate + N-Ribosylnicotinamide ⇌ H+ + Nicotinamide + Ribose 1-phosphate in the cytosol. N-Ribosylnicotinamide:orthophosphate ribosyltransferase (EC 2.4.2.1), encoded by CDE47165.1 or CDE48595.1.
- Nicotinamide + H2O → Niacin + NH3 in the cytosol. Nicotinamide amidohydrolase (EC 3.5.1.19, 3.5.1.4), encoded by CDE46494.1.
- H2O + ATP + PRPP + Niacin → ADP + Phosphate + PPi + H+ + Nicotinate ribonucleotide in the cytosol. nicotinic acid mononucleotide pyrophosphorylase (EC 2.4.2.11, 6.3.4.21), encoded by CDE46495.1.
- Nicotinate ribonucleotide + H2O → Nicotinate D-ribonucleoside + Phosphate in the cytosol. Nicotinate D-ribonucleotide phosphohydrolase (EC 3.1.3.5), encoded by CDE49795.1 or CDE50859.1 or CDE46714.1 or CDE50007.1.
- Phosphate + Nicotinate D-ribonucleoside ⇌ H+ + Niacin + Ribose 1-phosphate in the cytosol. Nicotinate D-ribonucleoside:orthophosphate ribosyltransferase (EC 2.4.2.1), encoded by CDE47165.1 or CDE48595.1.
- PPi + Nicotinate ribonucleotide ⇌ PRPP + Niacin in the cytosol. Nicotinate D-ribonucleotide:diphosphate phosphoribosyltransferase (EC 2.4.2.11), encoded by CDE46495.1.
- H2O + Nicotinamide ribonucleotide ⇌ NH3 + Nicotinate ribonucleotide in the cytosol. Nicotinamide-D-ribonucleotide amidohydrolase (EC 3.5.1.42), encoded by CDE51079.1.
- ATP + Nicotinate ribonucleotide ⇌ Deamido-NAD + PPi in the cytosol. ATP:nicotinamide-nucleotide adenylyltransferase (EC 2.7.7.1, 2.7.7.18), encoded by CDE49650.1.
- ATP + NH3 + Deamido-NAD → NAD + PPi + AMP + 2 H+ in the cytosol. deamido-NAD+:ammonia ligase (AMP-forming) (EC 6.3.1.5, 6.3.5.1), encoded by CDE46568.1.
- ATP + Nicotinamide ribonucleotide → NAD + PPi in the cytosol. ATP:nicotinamide-nucleotide adenylyltransferase (EC 2.7.7.1, 2.7.7.18), encoded by CDE49650.1.
- ATP + NAD → NADP + ADP + H+ in the cytosol. ATP:NAD+ 2'-phosphotransferase (EC 2.7.1.23), encoded by CDE47022.1.